AGORA2 Streptococcus agalactiae GB00954: genome-scale metabolic model of Streptococcus agalactiae GB00954 (version 2.01)
AGORA2 reconstructs the metabolism of human-associated microbes: drafts from KBase/ModelSEED refined with the DEMETER pipeline (Heinken et al. 2023, PMID 36658342).

The model has 2190 reactions, 1972 metabolites and 883 genes. Metabolites by compartment: cytosol 1511, extracellular space 461.

Subsystems (reactions, genes):
- Exchange/demand reaction: 473, 121
- Transport, extracellular: 467, 130
- Drug metabolism: 171, 2
- Glycerophospholipid metabolism: 134, 43
- Fatty acid synthesis: 120, 9
- Nucleotide interconversion: 71, 50
- Cell wall biosynthesis: 60, 33
- Glycolysis/gluconeogenesis: 32, 43
- Folate metabolism: 29, 29
- Xenobiotics metabolism: 27, 22
- Methionine and cysteine metabolism: 24, 30
- Pyruvate metabolism: 22, 36
- Pyrimidine synthesis: 22, 20
- Pentose and glucuronate interconversions: 20, 25
- Arginine and proline metabolism: 19, 25
- Pentose phosphate pathway: 19, 28
- Starch and sucrose metabolism: 19, 12
- Ubiquinone and other terpenoid-quinone biosynthesis: 18, 1
- Aminosugar metabolism: 18, 25
- Peptide metabolism: 18, 3
- Glycine, serine, alanine, and threonine metabolism: 17, 18
- Fructose and mannose metabolism: 16, 24
- Flavonoid, isoflavonoid, and polyphenol metabolism: 16, 12
- Purine catabolism: 14, 16
- Reactions with no subsystem: 14, 18
- NAD metabolism: 14, 17
- Vitamin B2 metabolism: 13, 16
- Pyrimidine catabolism: 12, 12
- Valine, leucine, and isoleucine metabolism: 12, 6
- Histidine metabolism: 12, 5
- Fatty acid oxidation: 11, 11
- Purine synthesis: 11, 11
- Phenylalanine metabolism: 11, 16
- CoA synthesis: 10, 11
- Vitamin B12 metabolism: 10, 0
- Thiamine metabolism: 10, 17
- Propanoate metabolism: 9, 17
- Terpenoid backbone biosynthesis: 9, 7
- Galactose metabolism: 9, 11
- Alanine and aspartate metabolism: 8, 8
- Miscellaneous: 8, 11
- Vitamin B6 metabolism: 7, 7
- Heme synthesis: 7, 1
- Squalene and cholesterol synthesis: 7, 14
- Tryptophan metabolism: 6, 6
- Glutamate metabolism: 6, 6
- Inositol phosphate metabolism: 6, 5
- Beta-alanine metabolism: 5, 10
- Lysine metabolism: 5, 4
- Butanoate metabolism: 5, 10
- Sulfur metabolism: 5, 10
- Glutathione metabolism: 5, 7
- Glyoxylate and dicarboxylate metabolism: 5, 5
- Urea cycle: 5, 5
- Nucleotide salvage pathway: 4, 8
- Nucleotide sugar metabolism: 4, 9
- Bile acid metabolism: 4, 8
- Tetrahydrobiopterin metabolism: 4, 4
- Cholesterol metabolism: 4, 3
- O-glycan degradation: 4, 1
- Vitamin A metabolism: 4, 6
- Tyrosine metabolism: 3, 7
- Ascorbate and aldarate metabolism: 3, 5
- Geraniol degradation: 3, 5
- Fatty acid biosynthesis: 3, 1
- Benzoate degradation: 2, 3
- Zeatin biosynthesis: 2, 2
- Toluene degradation: 2, 2
- Aminobenzoate degradation: 2, 2
- Plant polysaccharide degradation: 2, 2
- N-glycan degradation: 2, 1
- Biotin metabolism: 2, 5
- Atrazine degradation: 2, 4
- C5-branched dibasic acid metabolism: 2, 4
- tRNA Charging: 2, 1
- Lipopolysaccharide biosynthesis: 2, 3
- Histone phosphorylation: 2, 4
- Limonene and pinene degradation: 2, 2
- Unassigned: 2, 6
- Selenoamino acid metabolism: 2, 4
- ROS detoxification: 2, 2
- Taurine and hypotaurine metabolism: 2, 4
- Others: 2, 5
- Carbon fixation pathways in prokaryotes: 1, 1
- Steroid metabolism: 1, 1
- Sphingolipid metabolism: 1, 2
- Biosynthesis of siderophore group nonribosomal peptides: 1, 3
- Primary amine metabolism: 1, 3
- Citric acid cycle: 1, 2
- Cyanoamino acid metabolism: 1, 2
- Oxidative phosphorylation: 1, 2
- Lipoate metabolism: 1, 2
- CoA catabolism: 1, 1
- Bile acid synthesis: 1, 3